# Biosynthesis of amino acids - Methylomonas sp. DH-1
KEGG pathway mdh01230
Organism: Methylomonas sp. DH-1 (Prokaryotes > Bacteria > other Gammaproteobacteria > Methylomonas)
Genes are placed on KEGG's reference pathway by orthology. The organism may not use every step.
Only part of this genome's gene assignments is listed here.
Class: Pathway map

## Histidine biosynthesis, PRPP => histidine (module M00026, complete in this genome)
(1) 5-Phospho-alpha-D-ribose 1-diphosphate => 1-(5-Phospho-D-ribosyl)-ATP. 1-(5-Phospho-D-ribosyl)-ATP + Diphosphate <=> ATP + 5-Phospho-alpha-D-ribose 1-diphosphate (R01071, EC 2.4.2.17). Catalysed by ATP phosphoribosyltransferase: hisG (AYM39_19365); ATP phosphoribosyltransferase regulatory subunit: hisZ (AYM39_13260).
(2) 1-(5-Phospho-D-ribosyl)-ATP => Phosphoribosyl-AMP. Reaction R04035.
(3) Phosphoribosyl-AMP => 5-(5-Phospho-D-ribosylaminoformimino)-1-(5-phosphoribosyl)-imidazole-4-carboxamide. Phosphoribosyl-AMP + H2O <=> 5-(5-Phospho-D-ribosylaminoformimino)-1-(5-phosphoribosyl)-imidazole-4-carboxamide (R04037, EC 3.5.4.19). Catalysed by phosphoribosyl-AMP cyclohydrolase: hisI (AYM39_01370).
(4) 5-(5-Phospho-D-ribosylaminoformimino)-1-(5-phosphoribosyl)-imidazole-4-carboxamide <=> N-(5'-Phospho-D-1'-ribulosylformimino)-5-amino-1-(5''-phospho-D-ribosyl)-4-imidazolecarboxamide (R04640, EC 5.3.1.16). Catalysed by phosphoribosylformimino-5-aminoimidazole carboxamide ribotide isomerase: AYM39_08560.
(5) N-(5'-Phospho-D-1'-ribulosylformimino)-5-amino-1-(5''-phospho-D-ribosyl)-4-imidazolecarboxamide => D-erythro-1-(Imidazol-4-yl)glycerol 3-phosphate. N-(5'-Phospho-D-1'-ribulosylformimino)-5-amino-1-(5''-phospho-D-ribosyl)-4-imidazolecarboxamide + L-Glutamine <=> D-erythro-1-(Imidazol-4-yl)glycerol 3-phosphate + 1-(5'-Phosphoribosyl)-5-amino-4-imidazolecarboxamide + L-Glutamate (R04558, EC 4.3.2.10). Catalysed by imidazole glycerol-phosphate synthase subunit HisH: hisH (AYM39_01385).
(6) D-erythro-1-(Imidazol-4-yl)glycerol 3-phosphate => 3-(Imidazol-4-yl)-2-oxopropyl phosphate. Reaction R03457.
(7) 3-(Imidazol-4-yl)-2-oxopropyl phosphate => L-Histidinol phosphate. L-Histidinol phosphate + 2-Oxoglutarate <=> 3-(Imidazol-4-yl)-2-oxopropyl phosphate + L-Glutamate (R03243, EC 2.6.1.9). Catalysed by histidinol-phosphate aminotransferase: AYM39_00680.
(8) L-Histidinol phosphate => L-Histidinol. Reaction R03013.
(9) L-Histidinol => L-Histidinal. Reaction R03012.
(10) L-Histidinal => L-Histidine. Reaction R01163.

## Glycolysis, core module involving three-carbon compounds (module M00002, complete in this genome)
(1) Glycerone phosphate <=> D-Glyceraldehyde 3-phosphate. D-Glyceraldehyde 3-phosphate <=> Glycerone phosphate (R01015, EC 5.3.1.1). Catalysed by triosephosphate isomerase (TIM): AYM39_05105.
(2) D-Glyceraldehyde 3-phosphate <=> 3-Phospho-D-glyceroyl phosphate. D-Glyceraldehyde 3-phosphate + Orthophosphate + NAD+ <=> 3-Phospho-D-glyceroyl phosphate + NADH + H+ (R01061, EC 1.2.1.12). Catalysed by glyceraldehyde 3-phosphate dehydrogenase (phosphorylating): AYM39_17740.
(3) 3-Phospho-D-glyceroyl phosphate <=> 3-Phospho-D-glycerate. ATP + 3-Phospho-D-glycerate <=> ADP + 3-Phospho-D-glyceroyl phosphate (R01512, EC 2.7.2.3). Catalysed by phosphoglycerate kinase: AYM39_03820.
(4) 3-Phospho-D-glycerate <=> 2-Phospho-D-glycerate. 2-Phospho-D-glycerate <=> 3-Phospho-D-glycerate (R01518, EC 5.4.2.12). Catalysed by 2,3-bisphosphoglycerate-independent phosphoglycerate mutase: AYM39_13505.
(5) 2-Phospho-D-glycerate <=> Phosphoenolpyruvate. 2-Phospho-D-glycerate <=> Phosphoenolpyruvate + H2O (R00658, EC 4.2.1.11). Catalysed by enolase 1/2/3: eno (AYM39_04450).
(6) Phosphoenolpyruvate => Pyruvate. Reaction R00200.

## Lysine biosynthesis, succinyl-DAP pathway, aspartate => lysine (module M00016, complete in this genome)
(1) L-Aspartate => 4-Phospho-L-aspartate. ATP + L-Aspartate <=> ADP + 4-Phospho-L-aspartate (R00480, EC 2.7.2.4). Catalysed by aspartate kinase: AYM39_07160.
(2) 4-Phospho-L-aspartate => L-Aspartate 4-semialdehyde. Reaction R02291.
(3) L-Aspartate 4-semialdehyde => (2S,4S)-4-Hydroxy-2,3,4,5-tetrahydrodipicolinate. Reaction R10147.
(4) (2S,4S)-4-Hydroxy-2,3,4,5-tetrahydrodipicolinate => 2,3,4,5-Tetrahydrodipicolinate. Reaction R04198 or R04199.
(5) 2,3,4,5-Tetrahydrodipicolinate => N-Succinyl-2-L-amino-6-oxoheptanedioate. Succinyl-CoA + 2,3,4,5-Tetrahydrodipicolinate + H2O <=> CoA + N-Succinyl-2-L-amino-6-oxoheptanedioate (R04365, EC 2.3.1.117). Catalysed by 2,3,4,5-tetrahydropyridine-2,6-dicarboxylate N-succinyltransferase: dapD (AYM39_02930).
(6) N-Succinyl-2-L-amino-6-oxoheptanedioate => N-Succinyl-LL-2,6-diaminoheptanedioate. N-Succinyl-LL-2,6-diaminoheptanedioate + 2-Oxoglutarate <=> N-Succinyl-2-L-amino-6-oxoheptanedioate + L-Glutamate (R04475, EC 2.6.1.17). Catalysed by acetylornithine/N-succinyldiaminopimelate aminotransferase: AYM39_13075.
(7) N-Succinyl-LL-2,6-diaminoheptanedioate => LL-2,6-Diaminoheptanedioate. Reaction R02734.
(8) LL-2,6-Diaminoheptanedioate <=> meso-2,6-Diaminoheptanedioate (R02735, EC 5.1.1.7). Catalysed by diaminopimelate epimerase: dapF (AYM39_19815).
(9) meso-2,6-Diaminoheptanedioate => L-Lysine. meso-2,6-Diaminoheptanedioate <=> L-Lysine + CO2 (R00451, EC 4.1.1.20). Catalysed by diaminopimelate decarboxylase: AYM39_19820.

## Tryptophan biosynthesis, chorismate => tryptophan (module M00023, complete in this genome)
(1) Chorismate => Anthranilate. Reaction R00985 or R00986.
(2) Anthranilate => N-(5-Phospho-D-ribosyl)anthranilate. N-(5-Phospho-D-ribosyl)anthranilate + Diphosphate <=> Anthranilate + 5-Phospho-alpha-D-ribose 1-diphosphate (R01073, EC 2.4.2.18). Catalysed by anthranilate phosphoribosyltransferase: trpD (AYM39_01310).
(3) N-(5-Phospho-D-ribosyl)anthranilate => 1-(2-Carboxyphenylamino)-1-deoxy-D-ribulose 5-phosphate. Reaction R03509.
(4) 1-(2-Carboxyphenylamino)-1-deoxy-D-ribulose 5-phosphate => Indoleglycerol phosphate. 1-(2-Carboxyphenylamino)-1-deoxy-D-ribulose 5-phosphate <=> Indoleglycerol phosphate + CO2 + H2O (R03508, EC 4.1.1.48). Catalysed by indole-3-glycerol phosphate synthase: trpC (AYM39_01325).
(5) Indoleglycerol phosphate => L-Tryptophan. L-Serine + Indoleglycerol phosphate <=> L-Tryptophan + D-Glyceraldehyde 3-phosphate + H2O (R02722, EC 4.2.1.20). Catalysed by tryptophan synthase alpha chain: AYM39_12100.

## Ornithine biosynthesis, glutamate => ornithine (module M00028, complete in this genome)
(1) L-Glutamate => N-Acetyl-L-glutamate. Acetyl-CoA + L-Glutamate <=> CoA + N-Acetyl-L-glutamate (R00259, EC 2.3.1.1). Catalysed by glutamate N-acetyltransferase / amino-acid N-acetyltransferase: argJ (AYM39_00745).
(2) N-Acetyl-L-glutamate => N-Acetyl-L-glutamate 5-phosphate. Reaction R02649.
(3) N-Acetyl-L-glutamate 5-phosphate => N-Acetyl-L-glutamate 5-semialdehyde. Reaction R03443.
(4) N-Acetyl-L-glutamate 5-semialdehyde => N-Acetylornithine. N-Acetylornithine + 2-Oxoglutarate <=> N-Acetyl-L-glutamate 5-semialdehyde + L-Glutamate (R02283, EC 2.6.1.11). Catalysed by acetylornithine/N-succinyldiaminopimelate aminotransferase: AYM39_13075.
(5) N-Acetylornithine => L-Ornithine. N-Acetylornithine + L-Glutamate <=> L-Ornithine + N-Acetyl-L-glutamate (R02282, EC 2.3.1.35). Catalysed by glutamate N-acetyltransferase / amino-acid N-acetyltransferase: argJ.

## Isoleucine biosynthesis, pyruvate => 2-oxobutanoate (module M00535, complete in this genome)
(1) Pyruvate => (R)-2-Methylmalate. Acetyl-CoA + Pyruvate + H2O <=> (R)-2-Methylmalate + CoA (R07399, EC 2.3.3.21). Catalysed by (R)-citramalate synthase: AYM39_07415.
(2) (R)-2-Methylmalate => 2-Methylmaleate. (R)-2-Methylmalate <=> 2-Methylmaleate + H2O (R03896, EC 4.2.1.35). Catalysed by 3-isopropylmalate/(R)-2-methylmalate dehydratase large subunit: AYM39_03515; 3-isopropylmalate/(R)-2-methylmalate dehydratase small subunit: AYM39_03510.
(3) 2-Methylmaleate => D-erythro-3-Methylmalate. 2-Methylmaleate + H2O <=> D-erythro-3-Methylmalate (R03898, EC 4.2.1.35). Catalysed by 3-isopropylmalate/(R)-2-methylmalate dehydratase large subunit: AYM39_03515; 3-isopropylmalate/(R)-2-methylmalate dehydratase small subunit: AYM39_03510.
(4) D-erythro-3-Methylmalate => 2-Oxobutanoate. Reaction R00994.

## Citrate cycle, first carbon oxidation, oxaloacetate => 2-oxoglutarate (module M00010, complete in this genome)
(1) Oxaloacetate + Acetyl-CoA => Citrate. Citrate + CoA <=> Acetyl-CoA + H2O + Oxaloacetate (R00351, EC 2.3.3.1). Catalysed by citrate synthase: gltA (AYM39_09355), gltA (AYM39_19030).
(2) Citrate => Isocitrate. Citrate <=> cis-Aconitate + H2O (R01325, EC 4.2.1.3). Catalysed by aconitate hydratase 2 / 2-methylisocitrate dehydratase: AYM39_11390. Then: Isocitrate <=> cis-Aconitate + H2O (R01900, EC 4.2.1.3). Catalysed by aconitate hydratase 2 / 2-methylisocitrate dehydratase: AYM39_11390. Alternatively: Citrate <=> Isocitrate (R01324, EC 4.2.1.3). Catalysed by aconitate hydratase 2 / 2-methylisocitrate dehydratase: AYM39_11390.
(3) Isocitrate => 2-Oxoglutarate. Reaction R01899 then R00268 or R00267 or R00709.

## Further reactions
* (R)-2,3-Dihydroxy-3-methylbutanoate => 3-Methyl-2-oxobutanoic acid. (R)-2,3-Dihydroxy-3-methylbutanoate <=> 3-Methyl-2-oxobutanoic acid + H2O (R04441, EC 4.2.1.9). Catalysed by dihydroxy-acid dehydratase: AYM39_13090.
* (R)-2,3-Dihydroxy-3-methylpentanoate => (S)-3-Methyl-2-oxopentanoic acid. (R)-2,3-Dihydroxy-3-methylpentanoate <=> (S)-3-Methyl-2-oxopentanoic acid + H2O (R05070, EC 4.2.1.9). Catalysed by dihydroxy-acid dehydratase: AYM39_13090.
* L-Aspartate 4-semialdehyde => L-Homoserine. L-Homoserine + NAD+ <=> L-Aspartate 4-semialdehyde + NADH + H+ (R01773, EC 1.1.1.3). Catalysed by homoserine dehydrogenase: AYM39_10025.
* L-Aspartate 4-semialdehyde => L-Homoserine. L-Homoserine + NADP+ <=> L-Aspartate 4-semialdehyde + NADPH + H+ (R01775, EC 1.1.1.3). Catalysed by homoserine dehydrogenase: AYM39_10025.
* 3-Dehydroshikimate => Shikimate. Shikimate + NADP+ <=> 3-Dehydroshikimate + NADPH + H+ (R02413, EC 1.1.1.25). Catalysed by shikimate dehydrogenase: aroE (AYM39_02430).
* S-Adenosyl-L-homocysteine => S-Ribosyl-L-homocysteine. S-Adenosyl-L-homocysteine + H2O <=> S-Ribosyl-L-homocysteine + Adenine (R00194, EC 3.2.2.9). Catalysed by adenosylhomocysteine nucleosidase: AYM39_06135.
* D-Fructose 6-phosphate + D-Glyceraldehyde 3-phosphate <=> D-Erythrose 4-phosphate + D-Xylulose 5-phosphate (R01067, EC 2.2.1.1). Catalysed by transketolase: AYM39_02745.
* Sedoheptulose 7-phosphate + D-Glyceraldehyde 3-phosphate <=> D-Ribose 5-phosphate + D-Xylulose 5-phosphate (R01641, EC 2.2.1.1). Catalysed by transketolase: AYM39_02745.
* D-Ribulose 5-phosphate + Formaldehyde <=> D-arabino-Hex-3-ulose 6-phosphate (R05338, EC 4.1.2.43). Catalysed by 3-hexulose-6-phosphate synthase: AYM39_02470.
* 3-Phospho-D-glycerate <=> 3-Phosphonooxypyruvate. 3-Phospho-D-glycerate + NAD+ <=> 3-Phosphonooxypyruvate + NADH + H+ (R01513, EC 1.1.1.95). Catalysed by D-3-phosphoglycerate dehydrogenase / 2-oxoglutarate reductase: AYM39_03650.
* Phenylpyruvate => L-Phenylalanine. L-Phenylalanine + 2-Oxoglutarate <=> Phenylpyruvate + L-Glutamate (R00694, EC 2.6.1.1, 2.6.1.9). Catalysed by aspartate aminotransferase: AYM39_10990; histidinol-phosphate aminotransferase: AYM39_00680.
* 3-(4-Hydroxyphenyl)pyruvate => L-Tyrosine. L-Tyrosine + 2-Oxoglutarate <=> 3-(4-Hydroxyphenyl)pyruvate + L-Glutamate (R00734, EC 2.6.1.1, 2.6.1.9). Catalysed by aspartate aminotransferase: AYM39_10990; histidinol-phosphate aminotransferase: AYM39_00680.
* O-Acetyl-L-serine + Hydrogen sulfide => L-Cysteine. O-Acetyl-L-serine + Hydrogen sulfide <=> L-Cysteine + Acetate (R00897, EC 2.5.1.47). Catalysed by cysteine synthase: AYM39_09845.
* Pyruvate => Oxaloacetate. ATP + Pyruvate + HCO3- <=> ADP + Orthophosphate + Oxaloacetate (R00344, EC 6.4.1.1). Catalysed by pyruvate carboxylase subunit A: AYM39_19225.
* 3-Methyl-2-oxobutanoic acid => alpha-Isopropylmalate. alpha-Isopropylmalate + CoA <=> Acetyl-CoA + 3-Methyl-2-oxobutanoic acid + H2O (R01213, EC 2.3.3.13). Catalysed by 2-isopropylmalate synthase: AYM39_05655, AYM39_20670.
* alpha-Isopropylmalate => (2R,3S)-3-Isopropylmalate. (2R,3S)-3-Isopropylmalate <=> alpha-Isopropylmalate (R10170, EC 4.2.1.33). Catalysed by 3-isopropylmalate/(R)-2-methylmalate dehydratase large subunit: AYM39_03515; 3-isopropylmalate/(R)-2-methylmalate dehydratase small subunit: AYM39_03510.
* L-Aspartate <=> Oxaloacetate. L-Aspartate + 2-Oxoglutarate <=> Oxaloacetate + L-Glutamate (R00355, EC 2.6.1.1). Catalysed by aspartate aminotransferase: AYM39_10990.
* L-Glutamate => L-Glutamine. ATP + L-Glutamate + Ammonia <=> ADP + Orthophosphate + L-Glutamine (R00253, EC 6.3.1.2). Catalysed by glutamine synthetase: glnA (AYM39_14350).
* Glycine <=> L-Serine. 5,10-Methylenetetrahydrofolate + Glycine + H2O <=> Tetrahydrofolate + L-Serine (R00945, EC 2.1.2.1). Catalysed by glycine hydroxymethyltransferase: glyA (AYM39_08865).
* L-Serine => Pyruvate. L-Serine <=> Pyruvate + Ammonia (R00220, EC 4.3.1.17). Catalysed by L-serine dehydratase: AYM39_21255.
* O-Phospho-L-serine => L-Cysteine. O-Phospho-L-serine + Hydrogen sulfide <=> L-Cysteine + Orthophosphate (R07274, EC 2.5.1.47). Catalysed by cysteine synthase: AYM39_09845.

## Modules complete in this genome
* Valine/isoleucine biosynthesis, pyruvate => valine / 2-oxobutanoate => isoleucine (M00019)
* Cysteine biosynthesis, serine => cysteine (M00021)
* Shikimate pathway, phosphoenolpyruvate + erythrose-4P => chorismate (M00022)
* Tryptophan biosynthesis, chorismate => tryptophan (M00023)
* Histidine biosynthesis, PRPP => histidine (M00026)
* Ornithine biosynthesis, glutamate => ornithine (M00028)
* Citrate cycle, first carbon oxidation, oxaloacetate => 2-oxoglutarate (M00010)
* Glycolysis, core module involving three-carbon compounds (M00002)
* Pentose phosphate pathway, non-oxidative phase, fructose-6P => ribose-5P (M00007)
* Lysine biosynthesis, succinyl-DAP pathway, aspartate => lysine (M00016)
* Isoleucine biosynthesis, pyruvate => 2-oxobutanoate (M00535)
* Isoleucine biosynthesis, threonine => 2-oxobutanoate => isoleucine (M00570)
* Pentose phosphate pathway, archaea, fructose-6P => ribose-5P (M00580)
* Leucine biosynthesis, 2-oxoisovalerate => 2-oxoisocaproate (M00432)
